Vitamin B6 metabolism in Bartonella quintana str. Toulouse
Subsystem of 283165.4 (emmamglass/PATHGENN), a genome-scale metabolic model of Bartonella quintana str. Toulouse. It holds 9 reactions and 10 genes.
The model file names no subsystems; reactions are grouped by the subsystem or pathway that their identifiers have in BiGG, VMH, KEGG or MetaCyc, so a group may be only a fragment of its pathway.
Identifiers like bgr:Bgr_04800 are KEGG genes, often of other species, which seem to stand in for this genome's matching genes.

1. O-Phospho-4-hydroxy-L-threonine phospho-lyase (adding water), EC 4.2.3.1
   4-(Phosphonooxy)-threonine + H2O → 4-Hydroxy-L-threonine + Phosphate  (cytosol)
   Genes: bgr:Bgr_04800 or bhe:BH04480 or bvn:BVwin_03460 or btr:BT_0663

2. 1.4.3.5 (Plastidal)
   Pyridoxamine phosphate + H2O + O2 → NH3 + Pyridoxal phosphate + H2O2  (cytosol)
   Genes: bqu:BQ03480

3. Pyridoxine:oxygen oxidoreductase (deaminating), EC 1.1.3.12, 1.4.3.5
   Pyridoxol + O2 → Pyridoxal + H2O2  (cytosol)
   Genes: bqu:BQ03480

4. Pyridoxamine:oxygen oxidoreductase (deaminating), EC 1.4.3.5
   PM + H2O + O2 → NH3 + H2O2 + Pyridoxal  (cytosol)
   Genes: bqu:BQ03480

5. O-Phospho-4-hydroxy-L-threonine:2-oxoglutarate aminotransferase, EC 2.6.1.52
   4-(Phosphonooxy)-threonine + 2-Oxoglutarate ⇌ 2-Oxo-3-hydroxy-4-phosphobutanoate + L-Glutamate  (cytosol)
   Genes: bqu:BQ02790

6. NAD-dependent threonine 4-phosphate dehydrogenase, EC 1.1.1.262
   NAD + 4-(Phosphonooxy)-threonine ⇌ 2-Amino-3-oxo-4-phosphonooxybutyrate + NADH + H+  (cytosol)
   Genes: bqu:BQ04590 or rhj:HZY79_12550

7. rxn05116
   H+ + 2-Amino-3-oxo-4-phosphonooxybutyrate → CO2 + 3-Amino-2-oxopropyl phosphate  (cytosol)
   Genes: bqu:BQ04590 or rhj:HZY79_12550

8. pyridoxine 5'-phosphate synthase, EC 2.6.99.2
   3-Amino-2-oxopropyl phosphate + 1-deoxy-D-xylulose5-phosphate → Pyridoxine phosphate + 2 H2O + Phosphate + H+  (cytosol)
   Genes: bqu:BQ08550 or dpr:Despr_1292

9. 1.4.3.5 (Plastidal)
   O2 + Pyridoxine phosphate → Pyridoxal phosphate + H2O2  (cytosol)
   Genes: bqu:BQ03480

Genes: bqu:BQ08550, dpr:Despr_1292, bgr:Bgr_04800, bhe:BH04480, bvn:BVwin_03460, btr:BT_0663, bqu:BQ03480, bqu:BQ02790, bqu:BQ04590, rhj:HZY79_12550